Shewanella_sp_S8_bc8_testmultiplegenomes (TheMEMOLab/SalmonMicrobialGenomeAtlas_SMGA): Purine metabolism
Organism: Shewanella sp. S8
72 reactions and 57 genes.
The model file names no subsystems; reactions are grouped by the subsystem or pathway that their identifiers have in BiGG, VMH, KEGG or MetaCyc, so a group may be only a fragment of its pathway.

- ATP + H2O → 2 H+ + Diphosphate + AMP in the cytosol. ATP diphosphohydrolase diphosphate forming (EC 3.6.1.8), encoded by Shewanella_sp._S8_bc8__testmultiplegenomes.RAST.CDS.2158 or Shewanella_sp._S8_bc8__testmultiplegenomes.RAST.CDS.1659.
- ATP → H+ + Diphosphate + CAMP in the cytosol. ATP diphosphate lyase cyclizing 3 5 cyclic AMP forming (EC 4.6.1.1), encoded by Shewanella_sp._S8_bc8__testmultiplegenomes.RAST.CDS.4111 or Shewanella_sp._S8_bc8__testmultiplegenomes.RAST.CDS.1294 or Shewanella_sp._S8_bc8__testmultiplegenomes.RAST.CDS.1718.
- H2O + CAMP ⇌ H+ + AMP in the cytosol. adenosine 3 5 phosphate 5 nucleotidohydrolase (EC 3.1.4.17, 3.1.4.53), encoded by Shewanella_sp._S8_bc8__testmultiplegenomes.RAST.CDS.116.
- H2O + P1,P4-Bis(5'-adenosyl) tetraphosphate → 2 ADP in the cytosol. P1 P4 bis5 adenosyl tetraphosphate nucleotidebisphosphohydrolase (EC 3.6.1.41), encoded by Shewanella_sp._S8_bc8__testmultiplegenomes.RAST.CDS.4288.
- ATP + H+ + AMP ⇌ 2 ADP in the cytosol. ATP AMP phosphotransferase (EC 2.7.4.3), encoded by Shewanella_sp._S8_bc8__testmultiplegenomes.RAST.CDS.2728.
- H2O + AMP → Phosphate + Adenosine in the cytosol. Adenosine 5 monophosphate phosphohydrolase (EC 3.1.3.5), encoded by Shewanella_sp._S8_bc8__testmultiplegenomes.RAST.CDS.3602 or Shewanella_sp._S8_bc8__testmultiplegenomes.RAST.CDS.656 or Shewanella_sp._S8_bc8__testmultiplegenomes.RAST.CDS.2165 or (Shewanella_sp._S8_bc8__testmultiplegenomes.RAST.CDS.2686 or Shewanella_sp._S8_bc8__testmultiplegenomes.RAST.CDS.2293).
- H2O + H+ + Adenosine → Ammonium + Inosine in the cytosol. Adenosine aminohydrolase (EC 3.5.4.4), encoded by Shewanella_sp._S8_bc8__testmultiplegenomes.RAST.CDS.863.
- ATP + Inosine → H+ + ADP + IMP in the cytosol. ATP inosine 5 phosphotransferase (EC 2.7.1.73), encoded by Shewanella_sp._S8_bc8__testmultiplegenomes.RAST.CDS.2730.
- H2O + IMP → Phosphate + Inosine in the cytosol. Inosine 5 monophosphate phosphohydrolase (EC 3.1.3.5, 3.1.3.99), encoded by Shewanella_sp._S8_bc8__testmultiplegenomes.RAST.CDS.2165 or (Shewanella_sp._S8_bc8__testmultiplegenomes.RAST.CDS.2686 or Shewanella_sp._S8_bc8__testmultiplegenomes.RAST.CDS.2293) or (Shewanella_sp._S8_bc8__testmultiplegenomes.RAST.CDS.3501 or Shewanella_sp._S8_bc8__testmultiplegenomes.RAST.CDS.2165).
- Phosphate + Inosine ⇌ Alpha-D-Ribose 1-phosphate + Hypoxanthine in the cytosol. inosine phosphate alpha D ribosyltransferase (EC 2.4.2.1, 2.4.2.15), encoded by (Shewanella_sp._S8_bc8__testmultiplegenomes.RAST.CDS.2028 or Shewanella_sp._S8_bc8__testmultiplegenomes.RAST.CDS.3531) or Shewanella_sp._S8_bc8__testmultiplegenomes.RAST.CDS.2213.
- 5-Phospho-alpha-D-ribose 1-diphosphate + Hypoxanthine → H+ + Diphosphate + IMP in the cytosol. IMP diphosphate phospho D ribosyltransferase (EC 2.4.2.8), encoded by Shewanella_sp._S8_bc8__testmultiplegenomes.RAST.CDS.1668 or Shewanella_sp._S8_bc8__testmultiplegenomes.RAST.CDS.4501.
- H2O + IMP ⇌ 5-Formamido-1-(5-phospho-D-ribosyl)imidazole-4-carboxamide in the cytosol. IMP 1 2 hydrolase decyclizing (EC 2.1.2.3, 3.5.4.10), encoded by Shewanella_sp._S8_bc8__testmultiplegenomes.RAST.CDS.1395.
- 10-Formyltetrahydrofolate + 5-Amino-1-(5-Phospho-D-ribosyl)imidazole-4-carboxamide ⇌ 5,6,7,8-Tetrahydrofolate + 5-Formamido-1-(5-phospho-D-ribosyl)imidazole-4-carboxamide in the cytosol. 10 Formyltetrahydrofolate 5 phosphoribosyl 5 amino 4 imidazolecarboxamide formyltransferase (EC 2.1.2.3), encoded by Shewanella_sp._S8_bc8__testmultiplegenomes.RAST.CDS.1395.
- 10-Formyltetrahydrofolate + N1-(5-Phospho-D-ribosyl)glycinamide ⇌ H+ + 5,6,7,8-Tetrahydrofolate + N2-Formyl-N1-(5-phospho-D-ribosyl)glycinamide in the cytosol. 10 Formyltetrahydrofolate 5 phosphoribosylglycinamide formyltransferase (EC 2.1.2.2), encoded by Shewanella_sp._S8_bc8__testmultiplegenomes.RAST.CDS.3601.
- ATP + H2O + L-Glutamine + N2-Formyl-N1-(5-phospho-D-ribosyl)glycinamide → H+ + ADP + Phosphate + L-Glutamate + 2-(Formamido)-N1-(5-phospho-D-ribosyl)acetamidine in the cytosol. 5 Phosphoribosylformylglycinamide L glutamine amido ligase ADP forming (EC 6.3.5.3), encoded by Shewanella_sp._S8_bc8__testmultiplegenomes.RAST.CDS.2309 and Shewanella_sp._S8_bc8__testmultiplegenomes.RAST.CDS.2309.
- ATP + 2-(Formamido)-N1-(5-phospho-D-ribosyl)acetamidine → H+ + ADP + Phosphate + 5-amino-1-(5-phospho-D-ribosyl)imidazole in the cytosol. 2 Formamido N1 5 phosphoribosylacetamidine cyclo ligase ADP forming (EC 6.3.3.1), encoded by Shewanella_sp._S8_bc8__testmultiplegenomes.RAST.CDS.3600.
- ATP + Bicarbonate + 5-amino-1-(5-phospho-D-ribosyl)imidazole → H+ + ADP + Phosphate + 5-phosphoribosyl-5-carboxyaminoimidazole in the cytosol. 5 amino 1 5 phospho D ribosylimidazole carbon dioxide ligase ADP forming (EC 6.3.4.18), encoded by Shewanella_sp._S8_bc8__testmultiplegenomes.RAST.CDS.4226.
- 5-phosphoribosyl-5-carboxyaminoimidazole ⇌ 5-amino-1-(5-phospho-D-ribosyl)imidazole-4-carboxylate in the cytosol. 5 carboxyamino 1 5 phospho D ribosylimidazole carboxymutase (EC 5.4.99.18), encoded by Shewanella_sp._S8_bc8__testmultiplegenomes.RAST.CDS.4225.
- ATP + L-Aspartate + 5-amino-1-(5-phospho-D-ribosyl)imidazole-4-carboxylate → H+ + ADP + Phosphate + (S)-2-[5-Amino-1-(5-phospho-D-ribosyl)imidazole-4-carboxamido]succinate in the cytosol. 1 5 Phosphoribosyl 5 amino 4 carboxyimidazole L aspartate ligase ADP forming (EC 6.3.2.6), encoded by Shewanella_sp._S8_bc8__testmultiplegenomes.RAST.CDS.266.
- (S)-2-[5-Amino-1-(5-phospho-D-ribosyl)imidazole-4-carboxamido]succinate ⇌ H+ + Fumarate + 5-Amino-1-(5-Phospho-D-ribosyl)imidazole-4-carboxamide in the cytosol. 1 5 Phosphoribosyl 5 amino 4 N succinocarboxamide imidazole AMP lyase (EC 4.3.2.2), encoded by Shewanella_sp._S8_bc8__testmultiplegenomes.RAST.CDS.2859.
- H+ + Diphosphate + 5-Amino-1-(5-Phospho-D-ribosyl)imidazole-4-carboxamide ⇌ 5-Phospho-alpha-D-ribose 1-diphosphate + 5a4icamide in the cytosol. 1 5 Phosphoribosyl 5 amino 4 imidazolecarboxamide pyrophosphate phosphoribosyltransferase (EC 2.4.2.7), encoded by Shewanella_sp._S8_bc8__testmultiplegenomes.RAST.CDS.2696.
- 5-Phospho-alpha-D-ribose 1-diphosphate + Adenine → H+ + Diphosphate + AMP in the cytosol. AMP diphosphate phospho D ribosyltransferase (EC 2.4.2.7, 2.4.2.8), encoded by Shewanella_sp._S8_bc8__testmultiplegenomes.RAST.CDS.2696.
- H2O + L-Glutamine + 5-Phospho-alpha-D-ribose 1-diphosphate → H+ + Diphosphate + L-Glutamate + 5-Phospho-beta-D-ribosylamine in the cytosol. 5 phosphoribosylamine diphosphate phospho alpha D ribosyltransferase glutamate amidating (EC 2.4.2.14), encoded by Shewanella_sp._S8_bc8__testmultiplegenomes.RAST.CDS.2543.
- ATP + Glycine + 5-Phospho-beta-D-ribosylamine → H+ + ADP + Phosphate + N1-(5-Phospho-D-ribosyl)glycinamide in the cytosol. 5 Phospho D ribosylamine glycine ligase ADP forming (EC 6.3.4.13), encoded by Shewanella_sp._S8_bc8__testmultiplegenomes.RAST.CDS.1394.
- 5-Phospho-alpha-D-ribose 1-diphosphate + Guanine → H+ + Diphosphate + GMP in the cytosol. GMP diphosphate 5 phospho alpha D ribosyltransferase (EC 2.4.2.22, 2.4.2.7, 2.4.2.8), encoded by Shewanella_sp._S8_bc8__testmultiplegenomes.RAST.CDS.4501 or Shewanella_sp._S8_bc8__testmultiplegenomes.RAST.CDS.1668.
- H2O + GMP → Phosphate + Guanosine in the cytosol. Guanosine 5 monophosphate phosphohydrolase (EC 3.1.3.5), encoded by Shewanella_sp._S8_bc8__testmultiplegenomes.RAST.CDS.2165 or (Shewanella_sp._S8_bc8__testmultiplegenomes.RAST.CDS.2686 or Shewanella_sp._S8_bc8__testmultiplegenomes.RAST.CDS.2293) or (Shewanella_sp._S8_bc8__testmultiplegenomes.RAST.CDS.3501 or Shewanella_sp._S8_bc8__testmultiplegenomes.RAST.CDS.2165).
- ATP + Guanosine → H+ + ADP + GMP in the cytosol. ATP guanosine 5 phosphotransferase (EC 2.7.1.73), encoded by Shewanella_sp._S8_bc8__testmultiplegenomes.RAST.CDS.2730.
- Phosphate + Guanosine ⇌ Alpha-D-Ribose 1-phosphate + Guanine in the cytosol. guanosine phosphate alpha D ribosyltransferase (EC 2.4.2.1, 2.4.2.15), encoded by (Shewanella_sp._S8_bc8__testmultiplegenomes.RAST.CDS.3531 or Shewanella_sp._S8_bc8__testmultiplegenomes.RAST.CDS.2028) or Shewanella_sp._S8_bc8__testmultiplegenomes.RAST.CDS.2213.
- Phosphate + Deoxyguanosine ⇌ Guanine + 2-Deoxy-D-ribose 1-phosphate in the cytosol. Deoxyguanosine orthophosphate ribosyltransferase (EC 2.4.2.1, 2.4.2.4), encoded by (Shewanella_sp._S8_bc8__testmultiplegenomes.RAST.CDS.2028 or Shewanella_sp._S8_bc8__testmultiplegenomes.RAST.CDS.3531) or Shewanella_sp._S8_bc8__testmultiplegenomes.RAST.CDS.2213.
- Phosphate + Deoxyadenosine ⇌ Adenine + 2-Deoxy-D-ribose 1-phosphate in the cytosol. Deoxyadenosine orthophosphate ribosyltransferase (EC 2.4.2.1), encoded by (Shewanella_sp._S8_bc8__testmultiplegenomes.RAST.CDS.2028 or Shewanella_sp._S8_bc8__testmultiplegenomes.RAST.CDS.3531) or Shewanella_sp._S8_bc8__testmultiplegenomes.RAST.CDS.2213.
- Phosphate + Deoxyinosine ⇌ Hypoxanthine + 2-Deoxy-D-ribose 1-phosphate in the cytosol. Deoxyinosine orthophosphate ribosyltransferase (EC 2.4.2.1, 2.4.2.4), encoded by (Shewanella_sp._S8_bc8__testmultiplegenomes.RAST.CDS.2028 or Shewanella_sp._S8_bc8__testmultiplegenomes.RAST.CDS.3531) or Shewanella_sp._S8_bc8__testmultiplegenomes.RAST.CDS.2213.
- Phosphate + Adenosine ⇌ Adenine + Alpha-D-Ribose 1-phosphate in the cytosol. Adenosine phosphate alpha D ribosyltransferase (EC 2.4.2.1), encoded by (Shewanella_sp._S8_bc8__testmultiplegenomes.RAST.CDS.2028 or Shewanella_sp._S8_bc8__testmultiplegenomes.RAST.CDS.3531) or Shewanella_sp._S8_bc8__testmultiplegenomes.RAST.CDS.2213.
- Phosphate + Xanthosine ⇌ Alpha-D-Ribose 1-phosphate + Xanthine in the cytosol. Xanthosine orthophosphate ribosyltransferase (EC 2.4.2.-, 2.4.2.1), encoded by (Shewanella_sp._S8_bc8__testmultiplegenomes.RAST.CDS.3531 or Shewanella_sp._S8_bc8__testmultiplegenomes.RAST.CDS.2028) or Shewanella_sp._S8_bc8__testmultiplegenomes.RAST.CDS.2213.
- N6-(1,2-Dicarboxyethyl)-AMP ⇌ AMP + Fumarate in the cytosol. N6 1 2 dicarboxyethylAMP AMP lyase fumarate forming (EC 4.3.2.2), encoded by Shewanella_sp._S8_bc8__testmultiplegenomes.RAST.CDS.2859 or Shewanella_sp._S8_bc8__testmultiplegenomes.RAST.CDS.2859.
- H2O + Nicotinamide adenine dinucleotide + IMP ⇌ H+ + Nicotinamide adenine dinucleotide - reduced + Xanthosine 5'-phosphate in the cytosol. IMP NAD plus oxidoreductase (EC 1.1.1.205), encoded by Shewanella_sp._S8_bc8__testmultiplegenomes.RAST.CDS.2304.
- ATP + H2O + L-Glutamine + Xanthosine 5'-phosphate → 3 H+ + Diphosphate + AMP + L-Glutamate + GMP in the cytosol. Xanthosine 5 phosphate L glutamine amido ligase AMP forming (EC 6.3.5.2), encoded by Shewanella_sp._S8_bc8__testmultiplegenomes.RAST.CDS.2305 or Shewanella_sp._S8_bc8__testmultiplegenomes.RAST.CDS.2305.
- H2O + Xanthosine 5'-phosphate → Phosphate + Xanthosine in the cytosol. Xanthosine 5 phosphate phosphohydrolase (EC 3.1.3.5), encoded by Shewanella_sp._S8_bc8__testmultiplegenomes.RAST.CDS.2165 or (Shewanella_sp._S8_bc8__testmultiplegenomes.RAST.CDS.2293 or Shewanella_sp._S8_bc8__testmultiplegenomes.RAST.CDS.2686) or (Shewanella_sp._S8_bc8__testmultiplegenomes.RAST.CDS.3501 or Shewanella_sp._S8_bc8__testmultiplegenomes.RAST.CDS.2165).
- GTP + L-Aspartate + IMP → 2 H+ + Phosphate + GDP + N6-(1,2-Dicarboxyethyl)-AMP in the cytosol. IMP L aspartate ligase GDP forming (EC 6.3.4.4), encoded by Shewanella_sp._S8_bc8__testmultiplegenomes.RAST.CDS.2055 or Shewanella_sp._S8_bc8__testmultiplegenomes.RAST.CDS.141.
- H2O + GDP → 2 H+ + Phosphate + GMP in the cytosol. GDP phosphohydrolase (EC 3.6.1.42, 3.6.1.5, 3.6.1.6), encoded by Shewanella_sp._S8_bc8__testmultiplegenomes.RAST.CDS.785.
- ATP + GDP ⇌ ADP + GTP in the cytosol. ATP GDP phosphotransferase (EC 2.7.4.6), encoded by Shewanella_sp._S8_bc8__testmultiplegenomes.RAST.CDS.2974.
- ADP + GDP → ATP + H+ + GMP in the cytosol. ATP GMP phosphotransferase (EC 2.7.4.8), encoded by Shewanella_sp._S8_bc8__testmultiplegenomes.RAST.CDS.447.
- H2O + GTP → H+ + Phosphate + GDP in the cytosol. GTP phosphohydrolase (EC 3.6.1.15, 3.6.1.5, 3.6.5.1), encoded by Shewanella_sp._S8_bc8__testmultiplegenomes.RAST.CDS.1534.
- H2O + GTP → 2 H+ + Diphosphate + GMP in the cytosol. GTP diphosphohydrolase diphosphate forming (EC 3.6.1.19, 3.6.1.8), encoded by Shewanella_sp._S8_bc8__testmultiplegenomes.RAST.CDS.2158.
- ATP + GTP → 2 H+ + AMP + Guanosine 3'-diphosphate 5'-triphosphate in the cytosol. ATP GTP 3 diphosphotransferase (EC 2.7.6.5), encoded by Shewanella_sp._S8_bc8__testmultiplegenomes.RAST.CDS.2150 or Shewanella_sp._S8_bc8__testmultiplegenomes.RAST.CDS.449.
- H2O + Guanosine 3'-diphosphate 5'-triphosphate → H+ + Phosphate + Guanosine 3',5'-bis(diphosphate) in the cytosol. guanosine 3 diphosphate 5 triphosphate 5 phosphohydrolase (EC 3.6.1.11, 3.6.1.40), encoded by Shewanella_sp._S8_bc8__testmultiplegenomes.RAST.CDS.1363.
- H2O + Guanosine 3',5'-bis(diphosphate) → Diphosphate + GDP in the cytosol. guanosine 3 5 bisdiphosphate 3 diphosphohydrolase (EC 3.1.7.2), encoded by Shewanella_sp._S8_bc8__testmultiplegenomes.RAST.CDS.449.
- ATP + Sulfate ⇌ Diphosphate + Adenosine 5'-phosphosulfate in the cytosol. ATP sulfate adenylyltransferase (EC 2.7.7.4), encoded by Shewanella_sp._S8_bc8__testmultiplegenomes.RAST.CDS.1768 or Shewanella_sp._S8_bc8__testmultiplegenomes.RAST.CDS.1769.
- ATP + Adenosine 5'-phosphosulfate → H+ + ADP + 3'-Phosphoadenylyl sulfate in the cytosol. ATP adenylylsulfate 3 phosphotransferase (EC 2.7.1.25), encoded by Shewanella_sp._S8_bc8__testmultiplegenomes.RAST.CDS.1771.
- H2O + ADPribose → 2 H+ + AMP + Alpha-D-Ribose 5-phosphate in the cytosol. ADP ribose ribophosphohydrolase (EC 3.6.1.-, 3.6.1.13, 3.6.1.21), encoded by Shewanella_sp._S8_bc8__testmultiplegenomes.RAST.CDS.118.
- ATP + H+ + DAMP ⇌ ADP + DADP in the cytosol. ATP dAMP phosphotransferase (EC 2.7.4.11, 2.7.4.3), encoded by Shewanella_sp._S8_bc8__testmultiplegenomes.RAST.CDS.2728.
- Pyruvate + DATP ⇌ H+ + Phosphoenolpyruvate + DADP in the cytosol. dATP pyruvate 2 O phosphotransferase (EC 2.7.1.40), encoded by Shewanella_sp._S8_bc8__testmultiplegenomes.RAST.CDS.3245.
- Pyruvate + DGTP ⇌ H+ + Phosphoenolpyruvate + DGDP in the cytosol. dGTP pyruvate 2 O phosphotransferase (EC 2.7.1.40), encoded by Shewanella_sp._S8_bc8__testmultiplegenomes.RAST.CDS.3245.
- ATP + H+ + DGMP ⇌ ADP + DGDP in the cytosol. ATP dGMP phosphotransferase (EC 2.7.4.12, 2.7.4.8), encoded by Shewanella_sp._S8_bc8__testmultiplegenomes.RAST.CDS.447.
- H2O + DAMP → Phosphate + Deoxyadenosine in the cytosol. 2 Deoxyadenosine 5 monophosphate phosphohydrolase (EC 3.1.3.5), encoded by (Shewanella_sp._S8_bc8__testmultiplegenomes.RAST.CDS.2293 or Shewanella_sp._S8_bc8__testmultiplegenomes.RAST.CDS.2686) or Shewanella_sp._S8_bc8__testmultiplegenomes.RAST.CDS.2165 or (Shewanella_sp._S8_bc8__testmultiplegenomes.RAST.CDS.2165 or Shewanella_sp._S8_bc8__testmultiplegenomes.RAST.CDS.3501).
- H2O + H+ + Deoxyadenosine → Ammonium + Deoxyinosine in the cytosol. Deoxyadenosine aminohydrolase (EC 3.5.4.4), encoded by Shewanella_sp._S8_bc8__testmultiplegenomes.RAST.CDS.863.
- H2O + XTP → 2 H+ + Diphosphate + Xanthosine 5'-phosphate in the cytosol. XTP pyrophosphohydrolase (EC 3.6.1.-, 3.6.1.19, 3.6.1.66), encoded by Shewanella_sp._S8_bc8__testmultiplegenomes.RAST.CDS.2255.
- ATP + DIDP; 2'-deoxyinosine-5'-diphosphate(3-) ⇌ ADP + DITP(4-) in the cytosol. ATP dIDP phosphotransferase (EC 2.7.4.6), encoded by Shewanella_sp._S8_bc8__testmultiplegenomes.RAST.CDS.2974.
- H2O + DITP(4-) → 2 H+ + Diphosphate + DIMP C10H12N4O7P in the cytosol. 2 Deoxyinosine 5 triphosphate pyrophosphohydrolase (EC 3.6.1.-, 3.6.1.19), encoded by Shewanella_sp._S8_bc8__testmultiplegenomes.RAST.CDS.2255.
- H2O + 2',3'-Cyclic AMP → H+ + 3 AMP in the cytosol. 2 3 Cyclic AMP 3 nucleotidohydrolase (EC 3.1.4.16), encoded by Shewanella_sp._S8_bc8__testmultiplegenomes.RAST.CDS.2634.
- H2O + 2',3'-Cyclic GMP → H+ + Guanosine 3 phosphate in the cytosol. 2 3 Cyclic GMP 3 nucleotidohydrolase (EC 3.1.4.16), encoded by Shewanella_sp._S8_bc8__testmultiplegenomes.RAST.CDS.2634.
- 5hxudidzcba → CO2 + alltn_R in the cytosol. R06605, encoded by unknown gene.
- ADP + Reduced thioredoxin → H2O + DADP + Oxidized thioredoxin in the cytosol. 2 Deoxyadenosine 5 diphosphate oxidized thioredoxin 2 oxidoreductase (EC 1.17.4.1), encoded by Shewanella_sp._S8_bc8__testmultiplegenomes.RAST.CDS.3020 or Shewanella_sp._S8_bc8__testmultiplegenomes.RAST.CDS.3021.
- ATP + Reduced thioredoxin → H2O + DATP + Oxidized thioredoxin in the cytosol. 2 Deoxyadenosine 5 triphosphate oxydized thioredoxin 2 oxidoreductase (EC 1.17.4.2), encoded by Shewanella_sp._S8_bc8__testmultiplegenomes.RAST.CDS.3669.
- ADP + DATP → ATP + DADP in the cytosol. ATP dADP phosphotransferase (EC 2.7.4.6), encoded by Shewanella_sp._S8_bc8__testmultiplegenomes.RAST.CDS.2974.
- GDP + Reduced thioredoxin → H2O + DGDP + Oxidized thioredoxin in the cytosol. 2 Deoxyguanosine 5 diphosphate oxidized thioredoxin 2 oxidoreductase (EC 1.17.4.1), encoded by (Shewanella_sp._S8_bc8__testmultiplegenomes.RAST.CDS.1437 or Shewanella_sp._S8_bc8__testmultiplegenomes.RAST.CDS.579 or Shewanella_sp._S8_bc8__testmultiplegenomes.RAST.CDS.1361) or Shewanella_sp._S8_bc8__testmultiplegenomes.RAST.CDS.3020 or Shewanella_sp._S8_bc8__testmultiplegenomes.RAST.CDS.3021.
- GTP + Reduced thioredoxin → H2O + DGTP + Oxidized thioredoxin in the cytosol. 2 Deoxyguanosine 5 triphosphate oxydized thioredoxin 2 oxidoreductase (EC 1.17.4.2), encoded by Shewanella_sp._S8_bc8__testmultiplegenomes.RAST.CDS.3669.
- H2O + DGTP → 2 H+ + Diphosphate + DGMP in the cytosol. 2 Deoxyguanosine 5 triphosphate diphosphohydrolase (EC 3.6.1.-, 3.6.1.19), encoded by Shewanella_sp._S8_bc8__testmultiplegenomes.RAST.CDS.2158.
- H2O + DGMP → Phosphate + Deoxyguanosine in the cytosol. 2 Deoxyguanosine 5 monophosphate phosphohydrolase (EC 3.1.3.5), encoded by (Shewanella_sp._S8_bc8__testmultiplegenomes.RAST.CDS.2165 or Shewanella_sp._S8_bc8__testmultiplegenomes.RAST.CDS.3501) or Shewanella_sp._S8_bc8__testmultiplegenomes.RAST.CDS.2165 or (Shewanella_sp._S8_bc8__testmultiplegenomes.RAST.CDS.2686 or Shewanella_sp._S8_bc8__testmultiplegenomes.RAST.CDS.2293).
- ADP + DGTP → ATP + DGDP in the cytosol. ATP dGDP phosphotransferase (EC 2.7.4.6), encoded by Shewanella_sp._S8_bc8__testmultiplegenomes.RAST.CDS.2974.
- H2O + ITP → H+ + Phosphate + IDP in the cytosol. ITP phosphohydrolase (EC 3.6.1.-, 3.6.1.15, 3.6.1.5), encoded by Shewanella_sp._S8_bc8__testmultiplegenomes.RAST.CDS.4468.
- ATP + IDP ⇌ ADP + ITP in the cytosol. ATP IDP phosphotransferase (EC 2.7.4.6), encoded by Shewanella_sp._S8_bc8__testmultiplegenomes.RAST.CDS.2974.
- H2O + ITP → 2 H+ + Diphosphate + IMP in the cytosol. Inosine 5 triphosphate pyrophosphohydrolase (EC 3.6.1.-, 3.6.1.19, 3.6.1.8), encoded by Shewanella_sp._S8_bc8__testmultiplegenomes.RAST.CDS.2255.

Genes: Shewanella_sp._S8_bc8__testmultiplegenomes.RAST.CDS.2158, Shewanella_sp._S8_bc8__testmultiplegenomes.RAST.CDS.1659, Shewanella_sp._S8_bc8__testmultiplegenomes.RAST.CDS.4111, Shewanella_sp._S8_bc8__testmultiplegenomes.RAST.CDS.1294, Shewanella_sp._S8_bc8__testmultiplegenomes.RAST.CDS.1718, Shewanella_sp._S8_bc8__testmultiplegenomes.RAST.CDS.4288, Shewanella_sp._S8_bc8__testmultiplegenomes.RAST.CDS.2728, Shewanella_sp._S8_bc8__testmultiplegenomes.RAST.CDS.3602, Shewanella_sp._S8_bc8__testmultiplegenomes.RAST.CDS.656, Shewanella_sp._S8_bc8__testmultiplegenomes.RAST.CDS.2165, Shewanella_sp._S8_bc8__testmultiplegenomes.RAST.CDS.2686, Shewanella_sp._S8_bc8__testmultiplegenomes.RAST.CDS.2293, Shewanella_sp._S8_bc8__testmultiplegenomes.RAST.CDS.2696, Shewanella_sp._S8_bc8__testmultiplegenomes.RAST.CDS.116, Shewanella_sp._S8_bc8__testmultiplegenomes.RAST.CDS.785, Shewanella_sp._S8_bc8__testmultiplegenomes.RAST.CDS.2974, Shewanella_sp._S8_bc8__testmultiplegenomes.RAST.CDS.447, Shewanella_sp._S8_bc8__testmultiplegenomes.RAST.CDS.1534, Shewanella_sp._S8_bc8__testmultiplegenomes.RAST.CDS.449, Shewanella_sp._S8_bc8__testmultiplegenomes.RAST.CDS.2150, Shewanella_sp._S8_bc8__testmultiplegenomes.RAST.CDS.1771, Shewanella_sp._S8_bc8__testmultiplegenomes.RAST.CDS.1768, Shewanella_sp._S8_bc8__testmultiplegenomes.RAST.CDS.1769, Shewanella_sp._S8_bc8__testmultiplegenomes.RAST.CDS.4468, Shewanella_sp._S8_bc8__testmultiplegenomes.RAST.CDS.2255, Shewanella_sp._S8_bc8__testmultiplegenomes.RAST.CDS.118, Shewanella_sp._S8_bc8__testmultiplegenomes.RAST.CDS.2543, Shewanella_sp._S8_bc8__testmultiplegenomes.RAST.CDS.2859, Shewanella_sp._S8_bc8__testmultiplegenomes.RAST.CDS.3501, Shewanella_sp._S8_bc8__testmultiplegenomes.RAST.CDS.1395, Shewanella_sp._S8_bc8__testmultiplegenomes.RAST.CDS.2304, Shewanella_sp._S8_bc8__testmultiplegenomes.RAST.CDS.2730, Shewanella_sp._S8_bc8__testmultiplegenomes.RAST.CDS.1668, Shewanella_sp._S8_bc8__testmultiplegenomes.RAST.CDS.4501, Shewanella_sp._S8_bc8__testmultiplegenomes.RAST.CDS.2055, Shewanella_sp._S8_bc8__testmultiplegenomes.RAST.CDS.141, Shewanella_sp._S8_bc8__testmultiplegenomes.RAST.CDS.3245, Shewanella_sp._S8_bc8__testmultiplegenomes.RAST.CDS.2305, Shewanella_sp._S8_bc8__testmultiplegenomes.RAST.CDS.863, Shewanella_sp._S8_bc8__testmultiplegenomes.RAST.CDS.2028, Shewanella_sp._S8_bc8__testmultiplegenomes.RAST.CDS.3531, Shewanella_sp._S8_bc8__testmultiplegenomes.RAST.CDS.2213, Shewanella_sp._S8_bc8__testmultiplegenomes.RAST.CDS.1363, Shewanella_sp._S8_bc8__testmultiplegenomes.RAST.CDS.2634, Shewanella_sp._S8_bc8__testmultiplegenomes.RAST.CDS.1394, Shewanella_sp._S8_bc8__testmultiplegenomes.RAST.CDS.3600, Shewanella_sp._S8_bc8__testmultiplegenomes.RAST.CDS.3601, Shewanella_sp._S8_bc8__testmultiplegenomes.RAST.CDS.2309, Shewanella_sp._S8_bc8__testmultiplegenomes.RAST.CDS.266, Shewanella_sp._S8_bc8__testmultiplegenomes.RAST.CDS.4226, Shewanella_sp._S8_bc8__testmultiplegenomes.RAST.CDS.4225, Shewanella_sp._S8_bc8__testmultiplegenomes.RAST.CDS.3020, Shewanella_sp._S8_bc8__testmultiplegenomes.RAST.CDS.3021, Shewanella_sp._S8_bc8__testmultiplegenomes.RAST.CDS.3669, Shewanella_sp._S8_bc8__testmultiplegenomes.RAST.CDS.1437, Shewanella_sp._S8_bc8__testmultiplegenomes.RAST.CDS.579, Shewanella_sp._S8_bc8__testmultiplegenomes.RAST.CDS.1361